One subsystem of Path2Models BMID000000141861, a genome-scale metabolic model of Mycoplasma mobile (strain ATCC 43663 / 163K / NCTC 11711): 1 reaction.
The model assigns no subsystems; reactions are grouped by the KEGG pathway of their KEGG reaction, so a group may be only a fragment of its pathway. Arrows are two-way because the pipeline did not curate directions.

1. acetaldehyde:NAD+ oxidoreductase (CoA-acetylating), EC 1.2.1.10
   H(+) + NADH(2-) + acetyl-CoA(4-) ⇌ CoA + acetaldehyde + NAD(+)  (intracellular)

Subsystem: Dioxin degradation